Pathway: Microbial metabolism in diverse environments - Mesorhizobium sp. ANAO-SY3R2 (part 1 of 2)
KEGG pathway mess01120
Organism: Mesorhizobium sp. ANAO-SY3R2 (Prokaryotes > Bacteria > Alphaproteobacteria > Mesorhizobium)
Projected from a reference pathway through KEGG orthologs, so not all of it need apply to this organism.
Class: Pathway map

## Pentose phosphate pathway (Pentose phosphate cycle) (module M00004, complete in this genome)
Step 1: beta-D-Glucose 6-phosphate <=> D-Glucono-1,5-lactone 6-phosphate. beta-D-Glucose 6-phosphate + NADP+ <=> D-Glucono-1,5-lactone 6-phosphate + NADPH + H+ (R02736, EC 1.1.1.363, 1.1.1.49). Catalysed by glucose-6-phosphate 1-dehydrogenase: zwf (ABSY17_06350), zwf (ABSY17_19410). Alternatively: beta-D-Glucose 6-phosphate + NAD+ <=> D-Glucono-1,5-lactone 6-phosphate + NADH + H+ (R10907, EC 1.1.1.363). Catalysed by glucose-6-phosphate 1-dehydrogenase: zwf.
Step 2: D-Glucono-1,5-lactone 6-phosphate <=> 6-Phospho-D-gluconate. D-Glucono-1,5-lactone 6-phosphate + H2O <=> 6-Phospho-D-gluconate (R02035, EC 3.1.1.31). Catalysed by 6-phosphogluconolactonase: pgl (ABSY17_19415).
Step 3: 6-Phospho-D-gluconate <=> D-Ribulose 5-phosphate. 6-Phospho-D-gluconate + NADP+ <=> D-Ribulose 5-phosphate + CO2 + NADPH + H+ (R01528, EC 1.1.1.44). Catalysed by 6-phosphogluconate dehydrogenase: gnd (ABSY17_06345), gndA (ABSY17_22095). Alternatively: 6-Phospho-D-gluconate + NAD+ <=> D-Ribulose 5-phosphate + CO2 + NADH + H+ (R10221, EC 1.1.1.343). Catalysed by 6-phosphogluconate dehydrogenase: gnd, gndA.
Step 4: D-Ribulose 5-phosphate <=> D-Xylulose 5-phosphate (R01529, EC 5.1.3.1). Catalysed by ribulose-phosphate 3-epimerase: rpe (ABSY17_22765).
Step 5: From the product of step 3: D-Ribulose 5-phosphate <=> D-Ribose 5-phosphate. D-Ribose 5-phosphate <=> D-Ribulose 5-phosphate (R01056, EC 5.3.1.6). Catalysed by ribose 5-phosphate isomerase A: rpiA (ABSY17_12130).
Step 6: D-Ribose 5-phosphate + D-Xylulose 5-phosphate <=> Sedoheptulose 7-phosphate + D-Glyceraldehyde 3-phosphate. Sedoheptulose 7-phosphate + D-Glyceraldehyde 3-phosphate <=> D-Ribose 5-phosphate + D-Xylulose 5-phosphate (R01641, EC 2.2.1.1). Catalysed by transketolase: ABSY17_01285, ABSY17_01290, tkt (ABSY17_05535), tkt (ABSY17_06335).
Step 7: Sedoheptulose 7-phosphate + D-Glyceraldehyde 3-phosphate <=> D-Erythrose 4-phosphate + D-Fructose 6-phosphate (R08575, EC 2.2.1.2). Catalysed by transaldolase: fsa (ABSY17_25360).
Step 8: D-Erythrose 4-phosphate + D-Xylulose 5-phosphate <=> D-Fructose 6-phosphate + D-Glyceraldehyde 3-phosphate. D-Fructose 6-phosphate + D-Glyceraldehyde 3-phosphate <=> D-Erythrose 4-phosphate + D-Xylulose 5-phosphate (R01067, EC 2.2.1.1). Catalysed by transketolase: ABSY17_01285, ABSY17_01290, tkt.
Step 9: D-Fructose 6-phosphate <=> alpha-D-Glucose 6-phosphate. alpha-D-Glucose 6-phosphate <=> D-Fructose 6-phosphate (R13199, EC 5.3.1.9). Catalysed by glucose-6-phosphate isomerase: pgi (ABSY17_20395).
Step 10: alpha-D-Glucose 6-phosphate <=> beta-D-Glucose 6-phosphate (R02739, EC 5.3.1.9). Catalysed by glucose-6-phosphate isomerase: pgi.

## Entner-Doudoroff pathway, glucose-6P => glyceraldehyde-3P + pyruvate (module M00008, complete in this genome)
Step 1: beta-D-Glucose 6-phosphate <=> D-Glucono-1,5-lactone 6-phosphate. Reaction R02736 (zwf), as in step 1 of module M00004.
Step 2: D-Glucono-1,5-lactone 6-phosphate <=> 6-Phospho-D-gluconate. Reaction R02035 (pgl), as in step 2 of module M00004.
Step 3: 6-Phospho-D-gluconate <=> 2-Dehydro-3-deoxy-6-phospho-D-gluconate. 6-Phospho-D-gluconate <=> 2-Dehydro-3-deoxy-6-phospho-D-gluconate + H2O (R02036, EC 4.2.1.12). Catalysed by phosphogluconate dehydratase: edd (ABSY17_19420).
Step 4: 2-Dehydro-3-deoxy-6-phospho-D-gluconate <=> D-Glyceraldehyde 3-phosphate + Pyruvate (R05605, EC 4.1.2.14). Catalysed by 2-dehydro-3-deoxyphosphogluconate aldolase / (4S)-4-hydroxy-2-oxoglutarate aldolase: ABSY17_07865.

## Phosphate acetyltransferase-acetate kinase pathway, acetyl-CoA => acetate (module M00579, complete in this genome)
Step 1: Acetyl-CoA <=> Acetyl phosphate. Acetyl-CoA + Orthophosphate <=> CoA + Acetyl phosphate (R00230, EC 2.3.1.8). Catalysed by phosphate acetyltransferase: pta (ABSY17_04190).
Step 2: Acetyl phosphate <=> Acetate. ATP + Acetate <=> ADP + Acetyl phosphate (R00315, EC 2.7.2.1). Catalysed by acetate kinase: ABSY17_00640.

## CAM (Crassulacean acid metabolism), light (module M00169, complete in this genome)
Step 1: (S)-Malate <=> Pyruvate + CO2. (S)-Malate + NADP+ <=> Pyruvate + CO2 + NADPH + H+ (R00216, EC 1.1.1.40). Catalysed by malate dehydrogenase (oxaloacetate-decarboxylating)(NADP+): ABSY17_12205, ABSY17_22900.
Step 2: Pyruvate <=> Phosphoenolpyruvate. ATP + Pyruvate + Orthophosphate <=> AMP + Phosphoenolpyruvate + Diphosphate (R00206, EC 2.7.9.1). Catalysed by pyruvate, orthophosphate dikinase: ppdK (ABSY17_18540).

## Reductive pentose phosphate cycle (Calvin cycle) (module M00165, partly present)
Step 1: CO2 + D-Ribulose 1,5-bisphosphate <=> 3-Phospho-D-glycerate. Reaction R00024. No gene is listed for this step.
Step 2: 3-Phospho-D-glycerate <=> 3-Phospho-D-glyceroyl phosphate. ATP + 3-Phospho-D-glycerate <=> ADP + 3-Phospho-D-glyceroyl phosphate (R01512, EC 2.7.2.3). Catalysed by phosphoglycerate kinase: ABSY17_05515.
Step 3: 3-Phospho-D-glyceroyl phosphate <=> D-Glyceraldehyde 3-phosphate. D-Glyceraldehyde 3-phosphate + Orthophosphate + NAD+ <=> 3-Phospho-D-glyceroyl phosphate + NADH + H+ (R01061, EC 1.2.1.12). Catalysed by glyceraldehyde 3-phosphate dehydrogenase (phosphorylating): gap (ABSY17_05530).
Step 4: D-Glyceraldehyde 3-phosphate <=> Glycerone phosphate (R01015, EC 5.3.1.1). Catalysed by triosephosphate isomerase (TIM): tpiA (ABSY17_12625).
Step 5: D-Glyceraldehyde 3-phosphate + Glycerone phosphate <=> D-Fructose 1,6-bisphosphate. D-Fructose 1,6-bisphosphate <=> Glycerone phosphate + D-Glyceraldehyde 3-phosphate (R01068, EC 4.1.2.13). Catalysed by fructose-bisphosphate aldolase, class I: ABSY17_05510.
Step 6: D-Fructose 1,6-bisphosphate <=> D-Fructose 6-phosphate. D-Fructose 1,6-bisphosphate + H2O <=> D-Fructose 6-phosphate + Orthophosphate (R00762, EC 3.1.3.11). Catalysed by fructose-1,6-bisphosphatase II / sedoheptulose-1,7-bisphosphatase: glpX (ABSY17_14630).
Step 7: D-Fructose 6-phosphate + D-Glyceraldehyde 3-phosphate <=> D-Erythrose 4-phosphate + D-Xylulose 5-phosphate. Reaction R01067 (ABSY17_01285, ABSY17_01290, tkt), as in step 8 of module M00004.
Step 8: D-Erythrose 4-phosphate + Glycerone phosphate <=> Sedoheptulose 1,7-bisphosphate. Sedoheptulose 1,7-bisphosphate <=> Glycerone phosphate + D-Erythrose 4-phosphate (R01829, EC 4.1.2.13). Catalysed by fructose-bisphosphate aldolase, class I: ABSY17_05510.
Step 9: From the product of step 7: D-Erythrose 4-phosphate + D-Fructose 6-phosphate <=> Sedoheptulose 7-phosphate + D-Glyceraldehyde 3-phosphate. Reaction R08575 (fsa), as in step 7 of module M00004.
Step 10: From the product of step 8: Sedoheptulose 1,7-bisphosphate <=> Sedoheptulose 7-phosphate. Sedoheptulose 1,7-bisphosphate + H2O <=> Sedoheptulose 7-phosphate + Orthophosphate (R01845, EC 3.1.3.11, 3.1.3.37). Catalysed by fructose-1,6-bisphosphatase II / sedoheptulose-1,7-bisphosphatase: glpX.
Step 11: Sedoheptulose 7-phosphate + D-Glyceraldehyde 3-phosphate <=> D-Ribose 5-phosphate + D-Xylulose 5-phosphate. Reaction R01641 (ABSY17_01285, ABSY17_01290, tkt), as in step 6 of module M00004.
Step 12: D-Ribose 5-phosphate <=> D-Ribulose 5-phosphate. Reaction R01056 (rpiA), as in step 5 of module M00004.
Step 13: From the product of step 11: D-Xylulose 5-phosphate <=> D-Ribulose 5-phosphate. Reaction R01529 (rpe), as in step 4 of module M00004.
Step 14: D-Ribulose 5-phosphate <=> D-Ribulose 1,5-bisphosphate. Reaction R01523. No gene is listed for this step.

## Reductive citrate cycle (Arnon-Buchanan cycle) (module M00173, partly present)
Step 1: Acetyl-CoA <=> Pyruvate. 2 Reduced ferredoxin + Acetyl-CoA + CO2 + 2 H+ <=> 2 Oxidized ferredoxin + Pyruvate + CoA (R01196, EC 1.2.7.11). Catalysed by 2-oxoglutarate/2-oxoacid ferredoxin oxidoreductase subunit alpha: ABSY17_16205; 2-oxoglutarate/2-oxoacid ferredoxin oxidoreductase subunit beta: ABSY17_16210.
Step 2: Pyruvate <=> Phosphoenolpyruvate. Reaction R00206 (ppdK), as in step 2 of module M00169.
Step 3: Phosphoenolpyruvate <=> Oxaloacetate. Reaction R00345. No gene is listed for this step.
Alternative to steps 2-3: Pyruvate <=> Oxaloacetate. ATP + Pyruvate + HCO3- <=> ADP + Orthophosphate + Oxaloacetate (R00344, EC 6.4.1.1). Catalysed by pyruvate carboxylase: pyc (ABSY17_04755).
Step 4: Oxaloacetate <=> (S)-Malate. (S)-Malate + NAD+ <=> Oxaloacetate + NADH + H+ (R00342, EC 1.1.1.37). Catalysed by malate dehydrogenase: mdh (ABSY17_24860).
Step 5: (S)-Malate <=> Fumarate. (S)-Malate <=> Fumarate + H2O (R01082, EC 4.2.1.2). Catalysed by fumarate hydratase, class II: fumC (ABSY17_17260).
Step 6: Fumarate <=> Succinate. Quinone + Succinate <=> Hydroquinone + Fumarate (R02164, EC 1.3.5.1). Catalysed by succinate dehydrogenase flavoprotein subunit: sdhA (ABSY17_24980); succinate dehydrogenase iron-sulfur subunit: ABSY17_24985; succinate dehydrogenase cytochrome b subunit: sdhC (ABSY17_24970); succinate dehydrogenase membrane anchor subunit: sdhD (ABSY17_24975).
Step 7: Succinate <=> Succinyl-CoA. ATP + Succinate + CoA <=> ADP + Orthophosphate + Succinyl-CoA (R00405, EC 6.2.1.5). Catalysed by succinyl-CoA synthetase alpha subunit: sucD (ABSY17_24870); succinyl-CoA synthetase beta subunit: sucC (ABSY17_24865).
Step 8: Succinyl-CoA <=> 2-Oxoglutarate. 2 Reduced ferredoxin + Succinyl-CoA + CO2 + 2 H+ <=> 2 Oxidized ferredoxin + 2-Oxoglutarate + CoA (R01197, EC 1.2.7.11, 1.2.7.3). Catalysed by 2-oxoglutarate/2-oxoacid ferredoxin oxidoreductase subunit alpha: ABSY17_16205; 2-oxoglutarate/2-oxoacid ferredoxin oxidoreductase subunit beta: ABSY17_16210; 2-oxoglutarate ferredoxin oxidoreductase subunit delta: ABSY17_16200; 2-oxoglutarate ferredoxin oxidoreductase subunit gamma: ABSY17_16195.
Step 9: 2-Oxoglutarate <=> Isocitrate. Isocitrate + NADP+ <=> 2-Oxoglutarate + CO2 + NADPH + H+ (R00267, EC 1.1.1.42). Catalysed by isocitrate dehydrogenase: ABSY17_15920.
Step 10: Isocitrate <=> cis-Aconitate. Isocitrate <=> cis-Aconitate + H2O (R01900, EC 4.2.1.3). Catalysed by aconitate hydratase A / 2-methylisocitrate dehydratase: acnA (ABSY17_24855).
Step 11: cis-Aconitate <=> Citrate. Citrate <=> cis-Aconitate + H2O (R01325, EC 4.2.1.3). Catalysed by aconitate hydratase A / 2-methylisocitrate dehydratase: acnA.
Step 12: Citrate <=> (3S)-Citryl-CoA. Reaction R01322. No gene is listed for this step.
Step 13: (3S)-Citryl-CoA <=> Oxaloacetate + Acetyl-CoA. Reaction R00354. No gene is listed for this step.

## Catechol meta-cleavage, catechol => acetyl-CoA / 4-methylcatechol => propanoyl-CoA (module M00569, partly present)
Step 1: Catechol <=> 2-Hydroxymuconate semialdehyde. Catechol + Oxygen <=> 2-Hydroxymuconate semialdehyde (R00816, EC 1.13.11.2). Catalysed by catechol 2,3-dioxygenase: ABSY17_15800.
Step 2: 2-Hydroxymuconate semialdehyde <=> 2-Hydroxymuconate. 2-Hydroxymuconate semialdehyde + NAD+ + H2O <=> 2-Hydroxymuconate + NADH + H+ (R02762, EC 1.2.1.85). Catalysed by aminomuconate-semialdehyde/2-hydroxymuconate-6-semialdehyde dehydrogenase: ABSY17_20630.
Step 3: 2-Hydroxymuconate <=> gamma-Oxalocrotonate. Reaction R03966. No gene is listed for this step.
Step 4: gamma-Oxalocrotonate <=> 2-Hydroxy-2,4-pentadienoate. gamma-Oxalocrotonate <=> 2-Hydroxy-2,4-pentadienoate + CO2 (R02602, EC 4.1.1.77). Catalysed by 2-oxo-3-hexenedioate decarboxylase: ABSY17_20610.
Step 5: 2-Hydroxy-2,4-pentadienoate <=> 4-Hydroxy-2-oxopentanoate. 2-Hydroxy-2,4-pentadienoate + H2O <=> 4-Hydroxy-2-oxopentanoate (R02601, EC 4.2.1.80). Catalysed by 2-keto-4-pentenoate hydratase: ABSY17_20625.
Step 6: 4-Hydroxy-2-oxopentanoate <=> Pyruvate + Acetaldehyde. Acetaldehyde + Pyruvate <=> 4-Hydroxy-2-oxopentanoate (R00750, EC 4.1.3.39). Catalysed by 4-hydroxy 2-oxovalerate aldolase: dmpG (ABSY17_20615).
Step 7: Acetaldehyde <=> Acetyl-CoA. Acetaldehyde + CoA + NAD+ <=> Acetyl-CoA + NADH + H+ (R00228, EC 1.2.1.10). Catalysed by acetaldehyde dehydrogenase: ABSY17_20620.
Step 8: New starting compound: 4-Methylcatechol <=> 2-Hydroxy-5-methyl-cis,cis-muconic semialdehyde. 4-Methylcatechol + Oxygen <=> 2-Hydroxy-5-methyl-cis,cis-muconic semialdehyde (R05295, EC 1.13.11.2). Catalysed by catechol 2,3-dioxygenase: ABSY17_15800.
Step 9: 2-Hydroxy-5-methyl-cis,cis-muconic semialdehyde <=> 2-Hydroxy-5-methyl-cis,cis-muconate. 2-Hydroxy-5-methyl-cis,cis-muconic semialdehyde + NAD+ + H2O <=> 2-Hydroxy-5-methyl-cis,cis-muconate + NADH + H+ (R05353, EC 1.2.1.85). Catalysed by aminomuconate-semialdehyde/2-hydroxymuconate-6-semialdehyde dehydrogenase: ABSY17_20630.
Step 10: 2-Hydroxy-5-methyl-cis,cis-muconate <=> 2-Oxo-5-methyl-cis-muconate. Reaction R05389. No gene is listed for this step.
Step 11: 2-Oxo-5-methyl-cis-muconate <=> 2-Hydroxy-cis-hex-2,4-dienoate. 2-Oxo-5-methyl-cis-muconate <=> 2-Hydroxy-cis-hex-2,4-dienoate + CO2 (R05374, EC 4.1.1.77). Catalysed by 2-oxo-3-hexenedioate decarboxylase: ABSY17_20610.
Step 12: 2-Hydroxy-cis-hex-2,4-dienoate <=> 4-Hydroxy-2-oxohexanoic acid. Reaction R05864. No gene is listed for this step.
Step 13: 4-Hydroxy-2-oxohexanoic acid <=> Pyruvate + Propanal. Reaction R05298. No gene is listed for this step.
Step 14: Propanal <=> Propanoyl-CoA. Reaction R09097. No gene is listed for this step.

## Assimilatory sulfate reduction, sulfate => H2S (module M00176, partly present)
Step 1: Sulfate <=> Adenylyl sulfate. ATP + Sulfate <=> Diphosphate + Adenylyl sulfate (R00529, EC 2.7.7.4). Catalysed by bifunctional enzyme CysN/CysC: cysN (ABSY17_18490); sulfate adenylyltransferase subunit 2: cysD (ABSY17_18495); sulfate adenylyltransferase: ABSY17_03150.
Step 2: Adenylyl sulfate <=> 3'-Phosphoadenylyl sulfate. ATP + Adenylyl sulfate <=> ADP + 3'-Phosphoadenylyl sulfate (R00509, EC 2.7.1.25). Catalysed by adenylylsulfate kinase: ABSY17_03155; bifunctional enzyme CysN/CysC: cysN.
Step 3: 3'-Phosphoadenylyl sulfate <=> Sulfite. Thioredoxin + 3'-Phosphoadenylyl sulfate <=> Thioredoxin disulfide + Sulfite + Adenosine 3',5'-bisphosphate (R02021, EC 1.8.4.8). Catalysed by phosphoadenosine phosphosulfate reductase: ABSY17_21980.
Step 4: Sulfite <=> Hydrogen sulfide. Hydrogen sulfide + 3 NADP+ + 3 H2O <=> Sulfite + 3 NADPH + 3 H+ (R00858, EC 1.8.1.2). Catalysed by sulfite reductase (NADPH) hemoprotein beta-component: ABSY17_21985.

## Denitrification, nitrate => nitrogen (module M00529, partly present)
Step 1: Nitrate <=> Nitrite. Nitrite + Acceptor + H2O <=> Nitrate + Reduced acceptor (R00798, EC 1.7.99.-). Catalysed by nitrate reductase (cytochrome): napA (ABSY17_11975); nitrate reductase (cytochrome), electron transfer subunit: ABSY17_11970.
Alternative to step 1: Nitrate => Nitrite. 2 Ferrocytochrome + Nitrate <=> 2 Ferricytochrome + Nitrite + H2O (R03071, EC 1.9.6.1). Catalysed by nitrate reductase (cytochrome): napA.
Step 2: Nitrite <=> Nitric oxide. Nitric oxide + H2O + Ferricytochrome c <=> Nitrite + Ferrocytochrome c + H+ (R00783, EC 1.7.2.1). Catalysed by nitrite reductase (NO-forming): nirK (ABSY17_01115). Alternatively: Nitric oxide + H2O + Oxidized azurin <=> Nitrite + Reduced azurin + H+ (R00785, EC 1.7.2.1). Catalysed by nitrite reductase (NO-forming): nirK.
Step 3: Nitric oxide <=> Nitrous oxide. 2 Nitric oxide + 2 Ferrocytochrome c + 2 H+ <=> Nitrous oxide + 2 Ferricytochrome c + H2O (R00294, EC 1.7.2.5). Catalysed by nitric oxide reductase subunit C: ABSY17_01140; nitric oxide reductase subunit B: ABSY17_01145.
Step 4: Nitrous oxide <=> Nitrogen. Reaction R02804. No gene is listed for this step.

## Dimethylsulfoniopropionate (DMSP) degradation, demethylation pathway, DMSP => methanethiol (module M00990, partly present)
Step 1: S,S-Dimethyl-beta-propiothetin <=> 3-(Methylthio)propanoate. Reaction R10333. No gene is listed for this step.
Step 2: 3-(Methylthio)propanoate <=> 3-(Methylthio)propanoyl-CoA. ATP + 3-(Methylthio)propanoate + CoA <=> AMP + Diphosphate + 3-(Methylthio)propanoyl-CoA (R10820, EC 6.2.1.44). Catalysed by 3-(methylthio)propionyl---CoA ligase: ABSY17_05090, ABSY17_18525.
Step 3: 3-(Methylthio)propanoyl-CoA <=> 3-(Methylthio)acryloyl-CoA. 3-(Methylthio)propanoyl-CoA + Acceptor <=> 3-(Methylthio)acryloyl-CoA + Reduced acceptor (R11130, EC 1.3.99.41). Catalysed by 3-(methylsulfanyl)propanoyl-CoA dehydrogenase: ABSY17_18860, ABSY17_20175.
Step 4: 3-(Methylthio)acryloyl-CoA <=> Methanethiol + Acetaldehyde. Reaction R10936. No gene is listed for this step.

## Further reactions
Acetyl-CoA <=> Malonyl-CoA. ATP + Acetyl-CoA + HCO3- <=> ADP + Orthophosphate + Malonyl-CoA (R00742, EC 6.4.1.2). Catalysed by acetyl-CoA carboxylase, biotin carboxylase subunit: accC (ABSY17_15390); acetyl-CoA carboxylase carboxyl transferase subunit alpha: ABSY17_06475; acetyl-CoA carboxylase carboxyl transferase subunit beta: accD (ABSY17_23755); acetyl-CoA carboxylase biotin carboxyl carrier protein: accB (ABSY17_15385).
3-Hydroxypropionyl-CoA <=> Propenoyl-CoA. 3-Hydroxypropionyl-CoA <=> Propenoyl-CoA + H2O (R03045, EC 4.2.1.17). Catalysed by enoyl-CoA hydratase: ABSY17_21100; 3-hydroxyacyl-CoA dehydrogenase / enoyl-CoA hydratase / 3-hydroxybutyryl-CoA epimerase: ABSY17_20155.
Propenoyl-CoA <=> Propanoyl-CoA. Propanoyl-CoA + NADP+ <=> Propenoyl-CoA + NADPH + H+ (R00919, EC 1.3.1.-). Catalysed by acrylyl-CoA reductase (NADPH): ABSY17_03700.
Propanoyl-CoA <=> (S)-Methylmalonyl-CoA. ATP + Propanoyl-CoA + HCO3- <=> ADP + Orthophosphate + (S)-Methylmalonyl-CoA (R01859, EC 6.4.1.3). Catalysed by propionyl-CoA carboxylase alpha subunit: ABSY17_24090; propionyl-CoA carboxylase beta subunit: ABSY17_24095.
(S)-Methylmalonyl-CoA <=> (R)-Methylmalonyl-CoA. (R)-Methylmalonyl-CoA <=> (S)-Methylmalonyl-CoA (R02765, EC 5.1.99.1). Catalysed by methylmalonyl-CoA/ethylmalonyl-CoA epimerase: mce (ABSY17_11205).
(R)-Methylmalonyl-CoA <=> Succinyl-CoA (R00833, EC 5.4.99.2). Catalysed by methylmalonyl-CoA mutase: scpA (ABSY17_24085).
Crotonoyl-CoA <=> (S)-3-Hydroxybutanoyl-CoA. (S)-3-Hydroxybutanoyl-CoA <=> Crotonoyl-CoA + H2O (R03026, EC 4.2.1.17). Catalysed by enoyl-CoA hydratase: ABSY17_21100; 3-hydroxyacyl-CoA dehydrogenase / enoyl-CoA hydratase / 3-hydroxybutyryl-CoA epimerase: ABSY17_20155.
(S)-3-Hydroxybutanoyl-CoA <=> Acetoacetyl-CoA. (S)-3-Hydroxybutanoyl-CoA + NAD+ <=> Acetoacetyl-CoA + NADH + H+ (R01975, EC 1.1.1.35). Catalysed by 3-hydroxyacyl-CoA dehydrogenase / enoyl-CoA hydratase / 3-hydroxybutyryl-CoA epimerase: ABSY17_20155; 3-hydroxyacyl-CoA dehydrogenase: ABSY17_03525, ABSY17_04105, ABSY17_13435.
Acetoacetyl-CoA <=> Acetyl-CoA. 2 Acetyl-CoA <=> CoA + Acetoacetyl-CoA (R00238, EC 2.3.1.16, 2.3.1.9). Catalysed by acetyl-CoA C-acetyltransferase: ABSY17_01920, ABSY17_01950, ABSY17_04855, ABSY17_18360, ABSY17_20160; acetyl-CoA acyltransferase: ABSY17_13345, ABSY17_13465, ABSY17_23590.
Acetoacetyl-CoA <=> (R)-3-Hydroxybutanoyl-CoA. (R)-3-Hydroxybutanoyl-CoA + NADP+ <=> Acetoacetyl-CoA + NADPH + H+ (R01977, EC 1.1.1.36). Catalysed by acetoacetyl-CoA reductase: ABSY17_04005, ABSY17_04860, ABSY17_13525.
(2S)-Ethylmalonyl-CoA <=> (2R)-Ethylmalonyl-CoA (R09979, EC 5.1.99.1). Catalysed by methylmalonyl-CoA/ethylmalonyl-CoA epimerase: mce.
Oxaloacetate + Acetyl-CoA <=> Citrate. Citrate + CoA <=> Acetyl-CoA + H2O + Oxaloacetate (R00351, EC 2.3.3.1). Catalysed by citrate synthase: gltA (ABSY17_12580).
Isocitrate <=> Oxalosuccinate. Isocitrate + NADP+ <=> Oxalosuccinate + NADPH + H+ (R01899, EC 1.1.1.42). Catalysed by isocitrate dehydrogenase: ABSY17_15920.
Oxalosuccinate <=> 2-Oxoglutarate. Oxalosuccinate <=> 2-Oxoglutarate + CO2 (R00268, EC 1.1.1.42). Catalysed by isocitrate dehydrogenase: ABSY17_15920.
2-Oxoglutarate <=> L-Glutamate. L-Glutamate + NADP+ + H2O <=> 2-Oxoglutarate + Ammonia + NADPH + H+ (R00248, EC 1.4.1.13, 1.4.1.4). Catalysed by glutamate dehydrogenase (NADP+): ABSY17_24650; glutamate synthase (NADPH) large chain: gltB (ABSY17_07750); glutamate synthase (NADPH) small chain: ABSY17_07755.
5-Oxopentanoate <=> Glutarate. 5-Oxopentanoate + NAD+ + H2O <=> Glutarate + NADH + H+ (R02401, EC 1.2.1.20). Catalysed by succinate-semialdehyde dehydrogenase / glutarate-semialdehyde dehydrogenase: ABSY17_01340, ABSY17_03930, ABSY17_11665, ABSY17_20715.
Glutarate <=> Glutaryl-CoA. Glutarate + Succinyl-CoA <=> Glutaryl-CoA + Succinate (R13035, EC 2.8.3.-). Catalysed by glutaryl-CoA transferase: ABSY17_10030.
Glutaryl-CoA <=> Crotonoyl-CoA. Glutaryl-CoA + Electron-transferring flavoprotein <=> Crotonoyl-CoA + Reduced electron-transferring flavoprotein + CO2 (R02488, EC 1.3.8.6). Catalysed by glutaryl-CoA dehydrogenase: ABSY17_17085.
Delta1-Piperideine-2-carboxylate <=> L-Pipecolate. L-Pipecolate + NADP+ <=> Delta1-Piperideine-2-carboxylate + NADPH + H+ (R02203, EC 1.5.1.21). Catalysed by delta1-piperideine-2-carboxylate reductase: ABSY17_02535.
L-2-Aminoadipate 6-semialdehyde <=> L-2-Aminoadipate (R13037). Catalysed by L-aminoadipate-semialdehyde dehydrogenase: ABSY17_24740.
Glycine <=> L-Serine. 5,10-Methylenetetrahydrofolate + Glycine + H2O <=> Tetrahydrofolate + L-Serine (R00945, EC 2.1.2.1). Catalysed by glycine hydroxymethyltransferase: glyA (ABSY17_16450).
Hydroxypyruvate <=> D-Glycerate. D-Glycerate + NAD+ <=> Hydroxypyruvate + NADH + H+ (R01388, EC 1.1.1.26). Catalysed by glyoxylate reductase: ABSY17_21135.
D-Glycerate <=> 2-Phospho-D-glycerate. D-Glycerate + ATP <=> 2-Phospho-D-glycerate + ADP (R08572, EC 2.7.1.165). Catalysed by glycerate 2-kinase: ABSY17_07320.
2-Phospho-D-glycerate <=> Phosphoenolpyruvate. 2-Phospho-D-glycerate <=> Phosphoenolpyruvate + H2O (R00658, EC 4.2.1.11). Catalysed by enolase 1/2/3: eno (ABSY17_12660).
trans-Cinnamate <=> cis-3-(3-Carboxyethenyl)-3,5-cyclohexadiene-1,2-diol. trans-Cinnamate + Oxygen + NADH + H+ <=> cis-3-(3-Carboxyethenyl)-3,5-cyclohexadiene-1,2-diol + NAD+ (R06783, EC 1.14.12.19). Catalysed by 3-phenylpropionate/trans-cinnamate dioxygenase ferredoxin reductase component: ABSY17_04410, ABSY17_08320, ABSY17_19680, ABSY17_22825; 3-phenylpropionate/trans-cinnamate dioxygenase ferredoxin component: ABSY17_07095.
Phenylacetic acid <=> Phenylacetyl-CoA. ATP + Phenylacetic acid + CoA <=> AMP + Diphosphate + Phenylacetyl-CoA (R02539, EC 6.2.1.30). Catalysed by phenylacetate-CoA ligase: ABSY17_03590, paaK (ABSY17_09445).
5-Carboxy-2-pentenoyl-CoA <=> (3S)-3-Hydroxyadipyl-CoA. 5-Carboxy-2-pentenoyl-CoA + H2O <=> (3S)-3-Hydroxyadipyl-CoA (R06942, EC 4.2.1.17). Catalysed by enoyl-CoA hydratase: ABSY17_21100; 3-hydroxyacyl-CoA dehydrogenase / enoyl-CoA hydratase / 3-hydroxybutyryl-CoA epimerase: ABSY17_20155.
(3S)-3-Hydroxyadipyl-CoA <=> 3-Oxoadipyl-CoA. (3S)-3-Hydroxyadipyl-CoA + NAD+ <=> 3-Oxoadipyl-CoA + NADH + H+ (R06941, EC 1.1.1.157, 1.1.1.35). Catalysed by 3-hydroxybutyryl-CoA dehydrogenase: ABSY17_06710; 3-hydroxyacyl-CoA dehydrogenase / enoyl-CoA hydratase / 3-hydroxybutyryl-CoA epimerase: ABSY17_20155.
3-Oxoadipyl-CoA <=> Succinyl-CoA. Succinyl-CoA + Acetyl-CoA <=> CoA + 3-Oxoadipyl-CoA (R00829, EC 2.3.1.16, 2.3.1.174). Catalysed by acetyl-CoA acyltransferase: ABSY17_13345, ABSY17_13465, ABSY17_23590; 3-oxoadipyl-CoA thiolase: pcaF (ABSY17_03530), pcaF (ABSY17_19505).
Acetate <=> Acetyl-CoA. ATP + Acetate + CoA <=> AMP + Diphosphate + Acetyl-CoA (R00235, EC 6.2.1.1). Catalysed by acetyl-CoA synthetase: ABSY17_02765, ABSY17_06795, acs (ABSY17_25310).
Formate + Tetrahydrofolate <=> 10-Formyltetrahydrofolate. Tetrahydrofolate + Formate + ATP <=> ADP + Orthophosphate + 10-Formyltetrahydrofolate (R00943, EC 6.3.4.3). Catalysed by formate--tetrahydrofolate ligase: ABSY17_08770.
10-Formyltetrahydrofolate <=> 5,10-Methenyltetrahydrofolate. 5,10-Methenyltetrahydrofolate + H2O <=> 10-Formyltetrahydrofolate + H+ (R01655, EC 3.5.4.9). Catalysed by methylenetetrahydrofolate dehydrogenase (NADP+) / methenyltetrahydrofolate cyclohydrolase: folD (ABSY17_19460).
5,10-Methenyltetrahydrofolate <=> 5,10-Methylenetetrahydrofolate. 5,10-Methylenetetrahydrofolate + NADP+ <=> 5,10-Methenyltetrahydrofolate + NADPH (R01220, EC 1.5.1.5). Catalysed by methylenetetrahydrofolate dehydrogenase (NADP+) / methenyltetrahydrofolate cyclohydrolase: folD.
5,10-Methylenetetrahydrofolate <=> 5-Methyltetrahydrofolate. 5-Methyltetrahydrofolate + NAD+ <=> 5,10-Methylenetetrahydrofolate + NADH + H+ (R07168, EC 1.5.1.54). Catalysed by methylenetetrahydrofolate reductase (NADH): metF (ABSY17_10095), ABSY17_11435.
5-Aminopentanal <=> 5-Aminopentanoate. 5-Aminopentanal + NAD+ + H2O <=> 5-Aminopentanoate + NADH + H+ (R12215, EC 1.2.1.19). Catalysed by aminobutyraldehyde dehydrogenase: ABSY17_07625.
Maleic acid <=> Fumarate (R01087, EC 5.2.1.1). Catalysed by maleate isomerase: ABSY17_01735.
(2R)-3-Sulfolactate <=> 3-Sulfopyruvate. (2R)-3-Sulfolactate + NAD+ <=> 3-Sulfopyruvate + NADH + H+ (R07136, EC 1.1.1.37). Catalysed by malate dehydrogenase: mdh.
D-Galactonate <=> 2-Dehydro-3-deoxy-D-galactonate. D-Galactonate <=> 2-Dehydro-3-deoxy-D-galactonate + H2O (R03033, EC 4.2.1.6). Catalysed by galactonate dehydratase: ABSY17_09200.
L-Aspartate <=> 4-Phospho-L-aspartate. ATP + L-Aspartate <=> ADP + 4-Phospho-L-aspartate (R00480, EC 2.7.2.4). Catalysed by aspartate kinase: ABSY17_06890.
4-Phospho-L-aspartate <=> L-Aspartate 4-semialdehyde. L-Aspartate 4-semialdehyde + Orthophosphate + NADP+ <=> 4-Phospho-L-aspartate + NADPH + H+ (R02291, EC 1.2.1.11). Catalysed by aspartate-semialdehyde dehydrogenase: ABSY17_24165.
2-Oxocyclohexane-1-carbonyl-CoA <=> Pimeloyl-CoA. 2-Oxocyclohexane-1-carbonyl-CoA + H2O <=> Pimeloyl-CoA (R05592, EC 3.1.2.-). Catalysed by 2-ketocyclohexanecarboxyl-CoA hydrolase: badI (ABSY17_03570).
Trimethylamine <=> 2-(Methylthio)ethanesulfonate. Trimethylamine + Coenzyme M <=> 2-(Methylthio)ethanesulfonate + Dimethylamine (R09124, EC 2.1.1.250). Catalysed by trimethylamine---corrinoid protein Co-methyltransferase: ABSY17_11470, ABSY17_11540, ABSY17_17105, ABSY17_20385.
2-Dehydro-3-deoxy-D-gluconate <=> 2-Dehydro-3-deoxy-6-phospho-D-gluconate. ATP + 2-Dehydro-3-deoxy-D-gluconate <=> ADP + 2-Dehydro-3-deoxy-6-phospho-D-gluconate (R01541, EC 2.7.1.45). Catalysed by 2-dehydro-3-deoxygluconokinase: ABSY17_19905.
3-Oxopropanoate <=> Acetyl-CoA. 3-Oxopropanoate + CoA + NAD+ <=> Acetyl-CoA + CO2 + NADH + H+ (R00705, EC 1.2.1.18, 1.2.1.27). Catalysed by malonate-semialdehyde dehydrogenase (acetylating) / methylmalonate-semialdehyde dehydrogenase: ABSY17_04715.
3-Oxopropanoate <=> Acetyl-CoA. 3-Oxopropanoate + CoA + NADP+ <=> Acetyl-CoA + CO2 + NADPH + H+ (R00706, EC 1.2.1.18). Catalysed by malonate-semialdehyde dehydrogenase (acetylating) / methylmalonate-semialdehyde dehydrogenase: ABSY17_04715.
D-Fructose 6-phosphate <=> D-Fructose 1,6-bisphosphate. ATP + D-Fructose 6-phosphate <=> ADP + D-Fructose 1,6-bisphosphate (R00756, EC 2.7.1.11). Catalysed by ATP-dependent phosphofructokinase / diphosphate-dependent phosphofructokinase: ABSY17_07165.
Oxaloacetate <=> Phosphoenolpyruvate. ATP + Oxaloacetate <=> ADP + Phosphoenolpyruvate + CO2 (R00341, EC 4.1.1.49). Catalysed by phosphoenolpyruvate carboxykinase (ATP): ABSY17_23830.
2-Oxo-2,3-dihydrofuran-5-acetate <=> 3-Oxoadipate. 2-Oxo-2,3-dihydrofuran-5-acetate + H2O <=> 3-Oxoadipate (R02991, EC 3.1.1.24). Catalysed by 3-oxoadipate enol-lactonase: pcaD (ABSY17_23085).
Methanol <=> Formaldehyde. Methanol + 2 Ferricytochrome cL <=> Formaldehyde + 2 Ferrocytochrome cL + 2 H+ (R01146, EC 1.1.2.10). Catalysed by lanthanide-dependent methanol dehydrogenase: ABSY17_16805.
(Z)-But-2-ene-1,2,3-tricarboxylate <=> (2S,3R)-3-Hydroxybutane-1,2,3-tricarboxylate. (2S,3R)-3-Hydroxybutane-1,2,3-tricarboxylate <=> (Z)-But-2-ene-1,2,3-tricarboxylate + H2O (R04425, EC 4.2.1.99). Catalysed by aconitate hydratase A / 2-methylisocitrate dehydratase: acnA.
Acetaldehyde <=> Acetate. Acetaldehyde + NAD+ + H2O <=> Acetate + NADH + H+ (R00710, EC 1.2.1.3). Catalysed by aldehyde dehydrogenase (NAD+): ABSY17_02055, ABSY17_03095, ABSY17_07050, ABSY17_07155, ABSY17_20525, ABSY17_22690.
Acetate <=> Acetyl-CoA. ATP + Acetate + CoA <=> ADP + Acetyl-CoA + Orthophosphate (R00229, EC 6.2.1.13). Catalysed by acetate---CoA ligase (ADP-forming): ABSY17_13245.
Glycolate <=> Glyoxylate. Glycolate + Oxygen <=> Glyoxylate + Hydrogen peroxide (R00475, EC 1.1.3.15). Catalysed by glycolate dehydrogenase FAD-linked subunit: ABSY17_19185; glycolate dehydrogenase FAD-binding subunit: glcE (ABSY17_19175); glycolate dehydrogenase iron-sulfur subunit: glcF (ABSY17_19165).
Glycolate <=> Glyoxylate. Glycolate + Acceptor <=> Glyoxylate + Reduced acceptor (R00476, EC 1.1.99.14). Catalysed by glycolate dehydrogenase FAD-linked subunit: ABSY17_19185; glycolate dehydrogenase FAD-binding subunit: glcE; glycolate dehydrogenase iron-sulfur subunit: glcF.
Glycolate <=> Glyoxylate. Glycolate + NAD+ <=> Glyoxylate + NADH + H+ (R00717, EC 1.1.1.26). Catalysed by glyoxylate reductase: ABSY17_21135.
Succinate <=> Succinyl-CoA. Succinyl-CoA + Acetate <=> Acetyl-CoA + Succinate (R10343, EC 2.8.3.18). Catalysed by succinyl-CoA:acetate CoA-transferase: ABSY17_19525.
Fumarate + Acetoacetate <=> 4-Fumarylacetoacetate. Acetoacetate + Fumarate <=> 4-Fumarylacetoacetate + H2O (R01364, EC 3.7.1.2). Catalysed by fumarylacetoacetate (FAA) hydrolase: ABSY17_04055, ABSY17_17055, ABSY17_24470.
(S)-Malate <=> Glyoxylate. (S)-Malate + CoA <=> Acetyl-CoA + H2O + Glyoxylate (R00472, EC 2.3.3.9). Catalysed by malate synthase: ABSY17_21315.
Pyruvate <=> Phosphoenolpyruvate. ATP + Pyruvate <=> ADP + Phosphoenolpyruvate (R00200, EC 2.7.1.40). Catalysed by pyruvate kinase: pyk (ABSY17_05275).
Pyruvate <=> Acetyl-CoA. Pyruvate + CoA + NAD+ <=> Acetyl-CoA + CO2 + NADH + H+ (R00209, EC 1.2.1.104). Catalysed by pyruvate dehydrogenase E1 component subunit alpha: pdhA (ABSY17_12670); pyruvate dehydrogenase E1 component subunit beta: ABSY17_12675; dihydrolipoyl dehydrogenase: lpdA (ABSY17_02120), lpdA (ABSY17_06130), lpdA (ABSY17_12690), lpdA (ABSY17_24895); pyruvate dehydrogenase E2 component (dihydrolipoyllysine-residue acetyltransferase): ABSY17_03920, ABSY17_12680.
Pyruvate + Succinate semialdehyde <=> 2,4-Dihydroxyhept-2-enedioate. Succinate semialdehyde + Pyruvate <=> 2,4-Dihydroxyhept-2-enedioate (R01647, EC 4.1.2.52). Catalysed by 4-hydroxy-2-oxoheptanedioate aldolase: ABSY17_04530, ABSY17_15815.
Succinate semialdehyde <=> Succinate. Succinate semialdehyde + NAD+ + H2O <=> Succinate + NADH + H+ (R00713, EC 1.2.1.16). Catalysed by succinate-semialdehyde dehydrogenase / glutarate-semialdehyde dehydrogenase: ABSY17_01340, ABSY17_03930, ABSY17_11665, ABSY17_20715.
Succinate semialdehyde <=> Succinate. Succinate semialdehyde + NADP+ + H2O <=> Succinate + NADPH + H+ (R00714, EC 1.2.1.16, 1.2.1.79). Catalysed by succinate-semialdehyde dehydrogenase / glutarate-semialdehyde dehydrogenase: ABSY17_01340, ABSY17_03930, ABSY17_11665, ABSY17_20715.
(S)-3-Hydroxybutanoyl-CoA <=> Acetoacetyl-CoA. (S)-3-Hydroxybutanoyl-CoA + NADP+ <=> Acetoacetyl-CoA + NADPH + H+ (R01976, EC 1.1.1.157). Catalysed by 3-hydroxybutyryl-CoA dehydrogenase: ABSY17_06710.
Adipyl-CoA <=> 5-Carboxy-2-pentenoyl-CoA. Adipyl-CoA + FAD <=> 5-Carboxy-2-pentenoyl-CoA + FADH2 (R06943, EC 1.3.99.-). Catalysed by acyl-CoA dehydrogenase: ABSY17_01380, ABSY17_03595.
L-Glutamate <=> L-Glutamine. 2 L-Glutamate + NADP+ <=> L-Glutamine + 2-Oxoglutarate + NADPH + H+ (R00114, EC 1.4.1.13). Catalysed by glutamate synthase (NADPH) large chain: gltB; glutamate synthase (NADPH) small chain: ABSY17_07755.
L-Glutamate <=> 2-Oxoglutarate. L-Glutamate + NAD+ + H2O <=> 2-Oxoglutarate + Ammonia + NADH + H+ (R00243, EC 1.4.1.2). Catalysed by glutamate dehydrogenase: ABSY17_25260.
2-Oxoglutarate <=> Succinyl-CoA. 2-Oxoglutarate + CoA + NAD+ <=> Succinyl-CoA + CO2 + NADH + H+ (R08549, EC 1.2.1.105). Catalysed by 2-oxoglutarate dehydrogenase E1 component: ABSY17_24875; dihydrolipoyl dehydrogenase: lpdA; 2-oxoglutarate dehydrogenase E2 component (dihydrolipoamide succinyltransferase): odhB (ABSY17_24880).
4-Aminobutanoate <=> Succinate semialdehyde. 4-Aminobutanoate + 2-Oxoglutarate <=> Succinate semialdehyde + L-Glutamate (R01648, EC 2.6.1.19). Catalysed by 4-aminobutyrate aminotransferase: ABSY17_22820.
4-Aminobutanoate <=> Succinate semialdehyde. 4-Aminobutanoate + Pyruvate <=> Succinate semialdehyde + L-Alanine (R10178, EC 2.6.1.96). Catalysed by 4-aminobutyrate---pyruvate transaminase: ABSY17_03950.
L-Glutamate <=> L-Glutamyl-tRNA(Glu). tRNA(Glu) + L-Glutamate + ATP <=> L-Glutamyl-tRNA(Glu) + Diphosphate + AMP (R05578, EC 6.1.1.17). Catalysed by glutamyl-tRNA synthetase: gltX (ABSY17_12195), gltX (ABSY17_12585).
(S)-4-Amino-5-oxopentanoate <=> 5-Aminolevulinate. 5-Aminolevulinate <=> (S)-4-Amino-5-oxopentanoate (R02272, EC 5.4.3.8). Catalysed by glutamate-1-semialdehyde 2,1-aminomutase: ABSY17_02920, ABSY17_03395, ABSY17_07335.
5-Aminolevulinate <=> Porphobilinogen. 2 5-Aminolevulinate <=> Porphobilinogen + 2 H2O (R00036, EC 4.2.1.24). Catalysed by porphobilinogen synthase: hemB (ABSY17_16475).
Porphobilinogen <=> Hydroxymethylbilane. 4 Porphobilinogen + H2O <=> Hydroxymethylbilane + 4 Ammonia (R00084, EC 2.5.1.61). Catalysed by hydroxymethylbilane synthase: hemC (ABSY17_25105).
Hydroxymethylbilane <=> Uroporphyrinogen III. Hydroxymethylbilane <=> Uroporphyrinogen III + H2O (R03165, EC 4.2.1.75). Catalysed by uroporphyrinogen-III synthase: ABSY17_25110.
Uroporphyrinogen III <=> Precorrin 2. 2 S-Adenosyl-L-methionine + Uroporphyrinogen III <=> 2 S-Adenosyl-L-homocysteine + Precorrin 2 (R03194, EC 2.1.1.107). Catalysed by uroporphyrin-III C-methyltransferase / precorrin-2 dehydrogenase / sirohydrochlorin ferrochelatase: cysG (ABSY17_21995); uroporphyrin-III C-methyltransferase: cobA (ABSY17_11050).
